Fatty acid metabolism - Corynebacterium riegelii
KEGG pathway crie01212
Organism: Corynebacterium riegelii (Prokaryotes > Bacteria > Actinomycetota > Corynebacterium)
The steps and any description are KEGG's general ones. This genome's genes are matched to them by orthology.
Only part of this genome's gene assignments is listed here.
Class: Pathway map

## Reactions
- trans-Hexadec-2-enoyl-CoA <=> (S)-3-Hydroxyhexadecanoyl-CoA. (S)-3-Hydroxyhexadecanoyl-CoA <=> trans-Hexadec-2-enoyl-CoA + H2O (R04738, EC 4.2.1.17). Catalysed by enoyl-CoA hydratase: AK829_03520.
- trans-Tetradec-2-enoyl-CoA <=> (S)-3-Hydroxytetradecanoyl-CoA. (S)-3-Hydroxytetradecanoyl-CoA <=> trans-Tetradec-2-enoyl-CoA + H2O (R04740, EC 4.2.1.17). Catalysed by enoyl-CoA hydratase: AK829_03520.
- 2-trans-Dodecenoyl-CoA <=> (S)-3-Hydroxydodecanoyl-CoA. (S)-3-Hydroxydodecanoyl-CoA <=> 2-trans-Dodecenoyl-CoA + H2O (R04170, EC 4.2.1.17). Catalysed by enoyl-CoA hydratase: AK829_03520.
- trans-Dec-2-enoyl-CoA <=> (S)-Hydroxydecanoyl-CoA. (S)-Hydroxydecanoyl-CoA <=> trans-Dec-2-enoyl-CoA + H2O (R04744, EC 4.2.1.17). Catalysed by enoyl-CoA hydratase: AK829_03520.
- trans-Oct-2-enoyl-CoA <=> (S)-3-Hydroxyoctanoyl-CoA. (S)-3-Hydroxyoctanoyl-CoA <=> trans-Oct-2-enoyl-CoA + H2O (R04746, EC 4.2.1.17). Catalysed by enoyl-CoA hydratase: AK829_03520.
- trans-Hex-2-enoyl-CoA <=> (S)-Hydroxyhexanoyl-CoA. (S)-Hydroxyhexanoyl-CoA <=> trans-Hex-2-enoyl-CoA + H2O (R04749, EC 4.2.1.17). Catalysed by enoyl-CoA hydratase: AK829_03520.
- 3-Oxohexanoyl-CoA <=> Butanoyl-CoA + Acetyl-CoA. Acetyl-CoA + Butanoyl-CoA <=> CoA + 3-Oxohexanoyl-CoA (R01177, EC 2.3.1.9). Catalysed by acetyl-CoA C-acetyltransferase: AK829_10800.
- Crotonoyl-CoA <=> (S)-3-Hydroxybutanoyl-CoA. (S)-3-Hydroxybutanoyl-CoA <=> Crotonoyl-CoA + H2O (R03026, EC 4.2.1.17). Catalysed by enoyl-CoA hydratase: AK829_03520.
- Acetoacetyl-CoA <=> Acetyl-CoA. 2 Acetyl-CoA <=> CoA + Acetoacetyl-CoA (R00238, EC 2.3.1.9). Catalysed by acetyl-CoA C-acetyltransferase: AK829_10800.
- Acetyl-CoA => Malonyl-CoA. ATP + Acetyl-CoA + HCO3- <=> ADP + Orthophosphate + Malonyl-CoA (R00742, EC 6.4.1.2). Catalysed by acetyl-CoA/propionyl-CoA/long-chain acyl-CoA carboxylase, biotin carboxylase, biotin carboxyl carrier protein: AK829_07290, AK829_07425.
- Hexadecanoic acid => Palmitoyl-CoA. ATP + Hexadecanoic acid + CoA <=> AMP + Palmitoyl-CoA + Diphosphate (R01280, EC 6.2.1.3). Catalysed by long-chain-fatty-acid---CoA ligase: AK829_00645, AK829_08790, AK829_08795.

## Modules complete in this genome
- beta-Oxidation, acyl-CoA synthesis (M00086)
